AGORA2 Escherichia coli KTE5: Xenobiotics metabolism
Organism: Escherichia coli KTE5
34 reactions and 44 genes.

- 2-Aryl-2-methylmalonate + H+ <-> 2-Arylpropionate + CO2 in the cytosol. 2-Aryl-2-methylmalonate carboxy-lyase, encoded by WCE_RS12540 or WP_001283509.1.
- Aldophosphamide + H+ + NADH <-> Alcophosphamide + NAD+ in the cytosol. alcophosphamide:NAD+ oxidoreductase, encoded by WCE_RS17465 or WP_001058819.1 or WP_000737376.1 or WCE_RS19640 or WP_000234743.1 or WCE_RS22395 or WCE_RS01995 or WCE_RS05865 or WCE_RS04405 or WP_000645197.1 or WP_000135341.1 or WCE_RS24105.
- H2O + NAD+ + o-Formylbenzoic acid <-> 2 H+ + NADH + Phthalate in the cytosol. 2-carboxybenzaldehyde dehydrogenase, encoded by WP_000799949.1 or WP_001289178.1 or WCE_RS06680.
- Cyclohexylamine + H2O + O2 -> Cyclohexanone + Hydrogen peroxide + Ammonium in the cytosol. Cyclohexylamine:oxygen oxidoreductase (deaminating), encoded by WCE_RS11675 or WP_001094478.1.
- cis-3-Chloro-2-propene-1-ol + NAD+ <-> cis-3-Chloroallyl aldehyde + H+ + NADH in the cytosol. cis-3-Chloro-2-propene-1-ol:NAD+ oxidoreductase, encoded by WP_000737376.1 or WCE_RS19640 or WCE_RS17465 or WP_001058819.1 or WCE_RS05865 or WCE_RS04405 or WP_000234743.1 or WCE_RS22395 or WCE_RS01995 or WP_000135341.1 or WP_000645197.1 or WCE_RS24105.
- Cephalosporin C + H2O <-> Acetate + Deacetylcephalosporin C + H+ in the cytosol. Cephalosporin-C acetylhdrolase, encoded by WP_001298606.1.
- 3,4-Dichloroaniline + Malonyl-CoA <-> N-(3,4-Dichlorophenyl)-malonamate + CoA in the cytosol. Malonyl-CoA:3,4-dichloroaniline N-malonyltransferase, encoded by WCE_RS17535 or WP_000187876.1.
- Dichloromethane + H2O <-> 2 Hydrochloric Acid + formaldehyde in the cytosol. Dichloromethane chloride-lyase (chloride-hydrolysing), encoded by WCE_RS08480 or WP_000281691.1 or WCE_RS04835.
- formaldehyde + Mycothiol + NAD+ <-> H+ + NADH + S-Formylmycothiol in the cytosol. formaldehyde:NAD+ oxidoreductase (mycothiol-formylating), encoded by WP_001289178.1 or WCE_RS06680 or WP_000799949.1.
- 5,6-Dihydro-5-fluorouracil + H2O <-> alpha-Fluoro-beta-ureidopropionic acid + H+ in the cytosol. 5,6-dihydro-5-fluorouracil amidohydrolase, encoded by WCE_RS02560 or WCE_RS19000.
- 5-Deoxy-5-fluorocytidine + H2O + H+ <-> 5-Deoxy-5-fluorouridine + Ammonium in the cytosol. 5-deoxy-5-fluorocytidine aminohydrolase, encoded by WCE_RS23200.
- H2O + N-Formimino-L-aspartate <-> N-Formyl-L-aspartate + Ammonium in the cytosol. N-Formimino-L-aspartate iminohydrolase, encoded by WCE_RS23270.
- 5-Fluorodeoxyuridine + ATP <-> 5-Fluorodeoxyuridine monophosphate + ADP in the cytosol. ATP:5-fluorodeoxyuridine 5-phosphotransferase, encoded by WP_001173653.1.
- 5-Fluorouridine + ATP <-> 5-Fluorouridine monophosphate + ADP in the cytosol. ATP:5-fluorouridine 5-phosphotransferase, encoded by WCE_RS10230 or WP_000808350.1.
- 5-Fluorouracil + H+ + 5-Phospho-alpha-D-ribose 1-diphosphate <-> 5-Fluorouridine monophosphate + Diphosphate in the cytosol. 5-fluorouridine monophosphate:diphosphate phospho-alpha-D-ribosyl-transferase, encoded by WCE_RS13045 or WP_000334221.1.
- ATP + Guanidinoethyl methyl phosphate <-> ADP + H+ + N-Phosphoguanidinoethyl methyl phosphate in the cytosol. ATP:guanidinoethyyl-methyl-phosphate phosphotransferase, encoded by WCE_RS12025 or WP_001296288.1.
- 4-Hydroxybenzoylformate + H+ <-> 4-Hydroxybenzaldehyde (iJN746) + CO2 in the cytosol. 4-Hydroxybenzoylformate carboxy-lyase, encoded by WCE_RS0125575.
- Chloral Hydrate + H+ + NADH -> Trichloroethanol + H2O + NAD+ in the cytosol. Trichloroethanol:NAD+ Oxidoreductase (EC 1.1.1.1), encoded by WCE_RS05865 or WCE_RS04405 or WP_000234743.1 or WCE_RS22395 or WCE_RS01995 or WCE_RS19640 or WP_000737376.1 or WCE_RS17465 or WP_001058819.1 or WCE_RS24105 or WP_000135341.1 or WP_000645197.1.
- 2-Hydroxy-4-hydroxymethyl-benzaldehyde + H2O + NAD+ <-> 4-Hydroxymethylsalicylate + 2 H+ + NADH in the cytosol. 4-Hydroxymethylsalicylaldehyde: NAD+ Oxidoreductase, encoded by WP_001289178.1 or WCE_RS06680 or WP_000799949.1.
- 1-Hydroxy-2-naphthaldehyde + H2O + NAD+ <-> 1-Hydroxy-2-naphthoate + 2 H+ + NADH in the cytosol. 1-Hydroxy-2-naphthaldehyde: NAD+ Oxidoreductase, encoded by WP_000799949.1 or WCE_RS06680 or WP_001289178.1.
- 6-Oxo-2-hydroxycyclohexane-1-carboxyl-CoA + H2O <-> 3-Hydroxypimelyl-CoA + H+ in the cytosol. 2-hydroxy-6-oxocyclohexane-1-carbonyl-CoA hydrolase (decyclizing), encoded by WCE_RS24025 or WP_000425455.1 or WCE_RS13810.
- 4-Hydroxy-5-phenyltetrahydro-1,3-oxazin-2-one + NAD+ <-> 5-Phenyl-1,3-oxazinane-2,4-dione + H+ + NADH in the cytosol. 4-hydroxy-5-phenyltetrahydro-1,3-oxazin-2-one:NAD+ oxidoreductase, encoded by WCE_RS24105 or WP_000645197.1 or WP_000135341.1 or WCE_RS04405 or WCE_RS05865 or WCE_RS22395 or WCE_RS01995 or WP_000234743.1 or WP_000737376.1 or WCE_RS19640 or WP_001058819.1 or WCE_RS17465.
- 3-Isopropylbut-3-enoyl-CoA + H2O <-> 3-Isopropylbut-3-enoic acid + CoA + 2 H+ in the cytosol. 3-Isopropylbut-3-enoyl-CoA thioesterase, encoded by WCE_RS24025 or WP_000425455.1 or WCE_RS13810.
- 2-Oxocyclohexane-1-carbonyl-CoA + H2O <-> 2 H+ + Pimeloyl-CoA in the cytosol. 2-Ketocyclohexane-1-carboxyl-CoA Hydrolase, encoded by WCE_RS13810 or WP_000425455.1 or WCE_RS24025.
- ATP + Deoxy-5-methylcytidylate <-> 5-Methyldeoxycytidine diphosphate + ADP in the cytosol. ATP:5-methyldeoxycytidine-5-phosphate phosphotransferase, encoded by WP_000224573.1.
- H2O + 2-Hydroxy-3-methylbenzaldehyde + NAD+ <-> 3-Methylsalicylate + 2 H+ + NADH in the cytosol. 3-Methylsalicylaldehyde: NAD+ Oxidoreductase, encoded by WP_001289178.1 or WCE_RS06680 or WP_000799949.1.
- 1-Naphthaldehyde + H2O + NAD+ <-> alpha-Naphthoic acid + 2 H+ + NADH in the cytosol. 1-Naphthaldehyde: NAD+ Oxidoreductase, encoded by WP_000799949.1 or WP_001289178.1 or WCE_RS06680.
- 2-Naphthaldehyde + H2O + NAD+ <-> beta-Naphthoic acid + 2 H+ + NADH in the cytosol. 2-Naphthaldehyde: NAD+ Oxidoreductase, encoded by WP_000799949.1 or WP_001289178.1 or WCE_RS06680.
- H2O + Penicillin <-> H+ + Penicilloic acid in the cytosol. Penicillin hydrolase, encoded by WCE_RS02560 or WCE_RS19000.
- H2O + Penicillin G -> Benzylpenicilloic acid + H+ in the cytosol. Penicillin G Hydrolase, encoded by WCE_RS02560 or WCE_RS19000.
- 2-Phenyl-1,3-propanediol monocarbamate + NAD+ <-> 3-Carbamoyl-2-phenylpropionaldehyde + H+ + NADH in the cytosol. 2-phenyl-1,3-propanediol monocarbamate:NAD+ oxidoreductase, encoded by WCE_RS24105 or WP_000645197.1 or WP_000135341.1 or WCE_RS22395 or WCE_RS01995 or WP_000234743.1 or WCE_RS04405 or WCE_RS05865 or WP_001058819.1 or WCE_RS17465 or WP_000737376.1 or WCE_RS19640.
- NAD+ + trans-3-Chloro-2-propene-1-ol <-> H+ + NADH + trans-3-Chloroallyl aldehyde in the cytosol. trans-3-Chloro-2-propene-1-ol:NAD+ oxidoreductase, encoded by WCE_RS05865 or WCE_RS04405 or WP_000234743.1 or WCE_RS01995 or WCE_RS22395 or WP_000737376.1 or WCE_RS19640 or WCE_RS17465 or WP_001058819.1 or WCE_RS24105 or WP_000645197.1 or WP_000135341.1.
- 6-Thioinosine 5-monophosphate + H2O + NAD+ <-> 6-Thioxanthine 5-monophosphate + H+ + NADH in the cytosol. 6-thioinosine 5-monophosphate:NAD+ oxidoreductase, encoded by WP_001296289.1.
- ATP + Viomycin <-> ADP + H+ + O-Phosphoviomycin in the cytosol. ATP:viomycin O-phosphotransferase, encoded by WCE_RS03535 or WP_000002899.1.